Phenylalanine, tyrosine and tryptophan biosynthesis - Aureimonas sp. OT7
KEGG pathway aala00400
Organism: Aureimonas sp. OT7 (Prokaryotes > Bacteria > Alphaproteobacteria > Aureimonas)
Derived from the reference map by orthology, which does not show that the pathway is active here.
Class: Metabolism > Amino acid metabolism

Shikimate pathway, phosphoenolpyruvate + erythrose-4P => chorismate (module M00022, complete in this genome)
Step 1: Phosphoenolpyruvate + D-Erythrose 4-phosphate => 2-Dehydro-3-deoxy-D-arabino-heptonate 7-phosphate. Phosphoenolpyruvate + D-Erythrose 4-phosphate + H2O <=> 2-Dehydro-3-deoxy-D-arabino-heptonate 7-phosphate + Orthophosphate (R01826, EC 2.5.1.54). Catalysed by 3-deoxy-7-phosphoheptulonate synthase: IGS74_14080.
Step 2: 2-Dehydro-3-deoxy-D-arabino-heptonate 7-phosphate => 3-Dehydroquinate. 2-Dehydro-3-deoxy-D-arabino-heptonate 7-phosphate <=> 3-Dehydroquinate + Orthophosphate (R03083, EC 4.2.3.4). Catalysed by 3-dehydroquinate synthase: IGS74_04255.
Step 3: 3-Dehydroquinate <=> 3-Dehydroshikimate. 3-Dehydroquinate <=> 3-Dehydroshikimate + H2O (R03084, EC 4.2.1.10). Catalysed by 3-dehydroquinate dehydratase II: aroQ (IGS74_03385).
Step 4: 3-Dehydroshikimate <=> Shikimate. Shikimate + NADP+ <=> 3-Dehydroshikimate + NADPH + H+ (R02413, EC 1.1.1.25). Catalysed by shikimate dehydrogenase: IGS74_02045.
Step 5: Shikimate => Shikimate 3-phosphate. ATP + Shikimate <=> ADP + Shikimate 3-phosphate (R02412, EC 2.7.1.71). Catalysed by shikimate kinase: IGS74_04260.
Step 6: Shikimate 3-phosphate <=> 5-O-(1-Carboxyvinyl)-3-phosphoshikimate. Phosphoenolpyruvate + Shikimate 3-phosphate <=> Orthophosphate + 5-O-(1-Carboxyvinyl)-3-phosphoshikimate (R03460, EC 2.5.1.19). Catalysed by 3-phosphoshikimate 1-carboxyvinyltransferase: aroA (IGS74_02475).
Step 7: 5-O-(1-Carboxyvinyl)-3-phosphoshikimate => Chorismate. 5-O-(1-Carboxyvinyl)-3-phosphoshikimate <=> Chorismate + Orthophosphate (R01714, EC 4.2.3.5). Catalysed by chorismate synthase: aroC (IGS74_08435).

Tryptophan biosynthesis, chorismate => tryptophan (module M00023, complete in this genome)
Step 1: Chorismate => Anthranilate. Chorismate + Ammonia <=> Anthranilate + Pyruvate + H2O (R00985, EC 4.1.3.27). Catalysed by anthranilate synthase: IGS74_17660. Alternatively: Chorismate + L-Glutamine <=> Anthranilate + Pyruvate + L-Glutamate (R00986, EC 4.1.3.27). Catalysed by anthranilate synthase: IGS74_17660.
Step 2: Anthranilate <=> N-(5-Phospho-D-ribosyl)anthranilate. N-(5-Phospho-D-ribosyl)anthranilate + Diphosphate <=> Anthranilate + 5-Phospho-alpha-D-ribose 1-diphosphate (R01073, EC 2.4.2.18). Catalysed by anthranilate phosphoribosyltransferase: trpD (IGS74_13065).
Step 3: N-(5-Phospho-D-ribosyl)anthranilate <=> 1-(2-Carboxyphenylamino)-1-deoxy-D-ribulose 5-phosphate (R03509, EC 5.3.1.24). Catalysed by phosphoribosylanthranilate isomerase: IGS74_02700.
Step 4: 1-(2-Carboxyphenylamino)-1-deoxy-D-ribulose 5-phosphate <=> Indoleglycerol phosphate. 1-(2-Carboxyphenylamino)-1-deoxy-D-ribulose 5-phosphate <=> Indoleglycerol phosphate + CO2 + H2O (R03508, EC 4.1.1.48). Catalysed by indole-3-glycerol phosphate synthase: trpC (IGS74_13070).
Step 5: Indoleglycerol phosphate <=> L-Tryptophan. L-Serine + Indoleglycerol phosphate <=> L-Tryptophan + D-Glyceraldehyde 3-phosphate + H2O (R02722, EC 4.2.1.20). Catalysed by tryptophan synthase alpha chain: IGS74_02690; tryptophan synthase beta chain: trpB (IGS74_02695).

Phenylalanine biosynthesis, chorismate => phenylpyruvate => phenylalanine (module M00024, partly present)
Step 1: Chorismate <=> Prephenate (R01715, EC 5.4.99.5). Catalysed by chorismate mutase: IGS74_03315; chorismate mutase / prephenate dehydratase: pheA (IGS74_04180).
Step 2: Prephenate => Phenylpyruvate. Prephenate <=> Phenylpyruvate + H2O + CO2 (R01373, EC 4.2.1.51). Catalysed by prephenate dehydratase: IGS74_07750; chorismate mutase / prephenate dehydratase: pheA.
Step 3: Phenylpyruvate <=> L-Phenylalanine. L-Phenylalanine + 2-Oxoglutarate <=> Phenylpyruvate + L-Glutamate (R00694, EC 2.6.1.1, 2.6.1.9). Catalysed by aspartate aminotransferase: IGS74_06290; histidinol-phosphate aminotransferase: IGS74_04175, IGS74_15640.

Further reactions
* Prephenate <=> 3-(4-Hydroxyphenyl)pyruvate. Prephenate + NAD+ <=> 3-(4-Hydroxyphenyl)pyruvate + CO2 + NADH + H+ (R01728, EC 1.3.1.12). Catalysed by cyclohexadieny/prephenate dehydrogenase: IGS74_04170.
* 3-(4-Hydroxyphenyl)pyruvate <=> L-Tyrosine. L-Tyrosine + 2-Oxoglutarate <=> 3-(4-Hydroxyphenyl)pyruvate + L-Glutamate (R00734, EC 2.6.1.1, 2.6.1.9). Catalysed by aspartate aminotransferase: IGS74_06290; histidinol-phosphate aminotransferase: IGS74_04175, IGS74_15640.
* L-Arogenate => L-Tyrosine. L-Arogenate + NAD+ <=> L-Tyrosine + CO2 + NADH + H+ (R00732, EC 1.3.1.43). Catalysed by cyclohexadieny/prephenate dehydrogenase: IGS74_04170.
* L-Arogenate => L-Phenylalanine. L-Arogenate <=> L-Phenylalanine + H2O + CO2 (R00691, EC 4.2.1.51). Catalysed by prephenate dehydratase: IGS74_07750; chorismate mutase / prephenate dehydratase: pheA.
* Shikimate <=> 3-Dehydroshikimate. Shikimate + PQQ <=> 3-Dehydroshikimate + PQQH2 (R02415, EC 1.1.5.8). Catalysed by quinate dehydrogenase (quinone): IGS74_19985.
* Indoleglycerol phosphate <=> Indole. Indoleglycerol phosphate <=> Indole + D-Glyceraldehyde 3-phosphate (R02340, EC 4.2.1.20). Catalysed by tryptophan synthase alpha chain: IGS74_02690; tryptophan synthase beta chain: trpB.
* Indole => L-Tryptophan. L-Serine + Indole <=> L-Tryptophan + H2O (R00674, EC 4.2.1.20). Catalysed by tryptophan synthase alpha chain: IGS74_02690; tryptophan synthase beta chain: trpB.
* Quinate <=> 3-Dehydroquinate. Quinate + PQQ <=> PQQH2 + 3-Dehydroquinate (R01873, EC 1.1.5.8). Catalysed by quinate dehydrogenase (quinone): IGS74_19985.

Modules complete in this genome
* Shikimate pathway, phosphoenolpyruvate + erythrose-4P => chorismate (M00022)
* Tryptophan biosynthesis, chorismate => tryptophan (M00023)
